iCN718 strain model 470.2423: Alanine and aspartate metabolism
Organism: Acinetobacter baumannii strain 470.2423
8 reactions and 10 genes.

1. Alanyl-tRNA synthetase, EC 6.1.1.7
   L-Alanine + ATP C10H12N5O13P3 + TRNA(Ala) <=> L-Alanyl-tRNA(Ala) + AMP C10H12N5O7P + Diphosphate  (cytosol)
   Genes: ABAYE2595

2. Aspartate racemase, EC 5.1.1.13
   D-Aspartate <=> L-Aspartate  (cytosol)
   Genes: ABAYE1354

3. Aspartate transaminase, EC 2.6.1.1
   2-Oxoglutarate + L-Aspartate <=> L-Glutamate + Oxaloacetate  (cytosol)
   Genes: ABAYE0951

4. Aspartyl-tRNA(Asn) amidotransferase, EC 6.3.5.6
   L-Aspartyl-tRNA(Asn) + ATP C10H12N5O13P3 + L-Glutamine + H2O <=> ADP C10H12N5O10P2 + L-Asparaginyl-tRNA(Asn) + L-Glutamate + H+ + Phosphate  (cytosol)
   Genes: gatB [ABAYE0697] and ABAYE0698 and ABAYE0699

5. Aspartyl-tRNA synthetase, EC 6.1.1.12, 6.1.1.23
   L-Aspartate + ATP C10H12N5O13P3 + TRNA(Asp) => AMP C10H12N5O7P + L-Aspartyl-tRNA(Asp) + Diphosphate  (cytosol)
   Genes: ABAYE0588

6. Asparagine synthase (glutamine-hydrolysing), EC 6.3.5.4
   L-Aspartate + ATP C10H12N5O13P3 + L-Glutamine + H2O => AMP C10H12N5O7P + L-Asparagine + L-Glutamate + H+ + Diphosphate  (cytosol)

7. L-asparaginase, EC 3.5.1.1, 3.5.1.38, 3.5.5.4
   L-Asparagine + H2O => L-Aspartate + Ammonium  (cytosol)
   Genes: ABAYE3351 or ABAYE2188

8. Nalpha-(beta-alanyl)-L-histidine hydrolase IR
   L-Carnosine + H2O => Beta-Alanine + L-Histidine  (cytosol)
   Genes: ABAYE1209